One subsystem of Path2Models BMID000000141047, a genome-scale metabolic model of Bifidobacterium bifidum (strain PRL2010): 8 reactions and 8 genes.
The model assigns no subsystems; reactions are grouped by the KEGG pathway of their KEGG reaction, so a group may be only a fragment of its pathway. Arrows are two-way because the pipeline did not curate directions.

1. R07763, EC 1.1.1.100
   H(+) + 3-Oxostearoyl-[acp] + NADPH <=> 3-Hydroxyoctadecanoyl-[acp] + NADP(+)  (intracellular)
   Genes: BBPR_0231 or BBPR_1638
   KEGG R07763

2. R07764, EC 4.2.1.134
   H2O + (2E)-Octadecenoyl-[acp] <=> 3-Hydroxyoctadecanoyl-[acp]  (intracellular)
   Genes: BBPR_1638
   KEGG R07764

3. R07759, EC 1.1.1.-, 1.1.1.211, 1.1.1.330
   H(+) + 3-oxooctadecanoyl-CoA(4-) + NADPH <=> 3-hydroxyoctadecanoyl-CoA(4-) + NADP(+)  (intracellular)
   Genes: BBPR_0231
   KEGG R07759

4. R07762, EC 2.3.1.179, 2.3.1.199, 2.3.1.41
   CO(2) + 3-Oxostearoyl-[acp] + holo-[acyl-carrier protein] <=> carboxyacetyl-[acyl-carrier protein] + palmitoyl-[acyl-carrier protein]  (intracellular)
   Genes: BBPR_1638
   KEGG R07762

5. R07765, EC 1.3.1.93
   H(+) + NADH(2-) + (2E)-Octadecenoyl-[acp] <=> Octadecanoyl-[acyl-carrier protein] + NAD(+)  (intracellular)
   Genes: BBPR_1638
   KEGG R07765

6. Stearoyl-CoA hydrolase, EC 3.1.2.2, 3.1.2.20
   H2O + stearoyl-CoA(4-) <=> H(+) + CoA + stearate  (intracellular)
   Genes: BBPR_1439
   KEGG R08174

7. Oleoyl-CoA hydrolase, EC 3.1.2.-, 3.1.2.2, 3.1.2.20
   H2O + oleoyl-CoA(4-) <=> H(+) + CoA + oleate  (intracellular)
   Genes: BBPR_1439
   KEGG R08176

8. Palmitoyl-CoA hydrolase, EC 3.1.2.2, 3.1.2.22
   H2O + palmitoyl-CoA <=> H(+) + palmitate + CoA  (intracellular)
   Genes: BBPR_1439 or BBPR_0297 or BBPR_0374 or BBPR_0826 or BBPR_1070 or BBPR_1075
   KEGG R01274

Genes: BBPR_0231, BBPR_1638, BBPR_1439, BBPR_0297, BBPR_0374, BBPR_0826, BBPR_1070, BBPR_1075

Subsystem: Biosynthesis of unsaturated fatty acids